One subsystem of Rectum.out.p_ctg.gfa.seq.fa.len.circular.fa.121 (ParkinsonLab/ChickenGIT_modeling), a genome-scale metabolic model of an organism or community that the file does not name: 6 reactions and 3 genes.

1. meso-2,6-diaminoheptanedioate carboxy-lyase (L-lysine-forming), EC 4.1.1.20
   H+ + meso-2,6-Diaminopimelate → CO2 + L-Lysine  (cytosol)
   KEGG R00451; MetaNetX MNXR97141

2. ATP:L-aspartate 4-phosphotransferase, EC 2.7.2.4
   ATP + L-Aspartate ⇌ ADP + 4-Phospho-L-aspartate  (cytosol)
   KEGG R00480; MetaNetX MNXR96085

3. L-Aspartate-4-semialdehyde:NADP+ oxidoreductase (phosphorylating), EC 1.2.1.11
   Phosphate + NADP + L-Aspartate4-semialdehyde ⇌ H+ + NADPH + 4-Phospho-L-aspartate  (cytosol)
   Genes: Rectum_out_p_ctg_gfa_seq_fa_len_circular_754590_755555
   KEGG R02291; MetaNetX MNXR96039

4. L-Aspartate-4-semialdehyde hydro-lyase (adding pyruvate and cyclizing), EC 4.3.3.7, 4.2.1.52
   Pyruvate + L-Aspartate4-semialdehyde → H2O + H+ + (2S,4S)-4-Hydroxy-2,3,4,5-tetrahydrodipicolinate  (cytosol)
   Genes: Rectum_out_p_ctg_gfa_seq_fa_len_circular_629067_629885

5. 2,3,4,5-Tetrahydrodipicolinate:NAD+ oxidoreductase, EC 1.17.1.8, 1.3.1.26
   H+ + NADH + (2S,4S)-4-Hydroxy-2,3,4,5-tetrahydrodipicolinate → H2O + NAD + tetrahydrodipicolinate  (cytosol)
   Genes: Rectum_out_p_ctg_gfa_seq_fa_len_circular_630103_630843

6. 2,3,4,5-Tetrahydrodipicolinate:NADP+ oxidoreductase, EC 1.17.1.8, 1.3.1.26
   H+ + NADPH + (2S,4S)-4-Hydroxy-2,3,4,5-tetrahydrodipicolinate → H2O + NADP + tetrahydrodipicolinate  (cytosol)
   Genes: Rectum_out_p_ctg_gfa_seq_fa_len_circular_630103_630843

Genes: Rectum_out_p_ctg_gfa_seq_fa_len_circular_754590_755555, Rectum_out_p_ctg_gfa_seq_fa_len_circular_629067_629885, Rectum_out_p_ctg_gfa_seq_fa_len_circular_630103_630843

Subsystem: L-lysine biosynthesis III